Genome-scale model of Yarrowia lipolytica W29 (yhong075-sketch/iyali26_gem): Fatty acid metabolism
Organism: Yarrowia lipolytica
32 reactions and 13 genes.

1. carnitine O-acetyltransferase, EC 2.3.1.7
   acetyl-CoA + (R)-carnitine ⇌ CoA + O-acetylcarnitine  (cytoplasm)
   Genes: YALI1_F28064g
   MetaNetX MNXR101112

2. carnitine O-acetyltransferase, EC 2.3.1.7
   CoA + O-acetylcarnitine ⇌ acetyl-CoA + (R)-carnitine  (mitochondria)
   Genes: YALI1_B13948g
   MetaNetX MNXR101112

3. fatty acid oxidation (C18:2), EC 1.1.1.n12, 1.3.3.6, 2.3.1.16, 4.2.1.119
   8 NAD + 8 CoA + 6 oxygen + 8 H2O + octadec-9-ynoyl-CoA → 8 H+_p+1 + 8 NADH + 9 acetyl-CoA + 6 hydrogen peroxide  (peroxisome)
   Genes: YALI1_C32886g or COBRAProtein99 or COBRAProtein305 or YALI1_E32603g or COBRAProtein307 or (COBRAProtein308 and YALI1_E22238g and YALI1_E18441g and YALI1_F29301g)

4. 3-hydroxyacyl-CoA dehydrogenase (3-oxotetradecanoyl-CoA), EC 1.1.1.n12, 4.2.1.119
   (R)-3-hydroxytetradecanoyl-CoA + NAD ⇌ 3-oxotetradecanoyl-CoA + H+_p+1 + NADH  (peroxisome)
   Genes: YALI1_E18441g
   Rhea 31167, 31168; KEGG R04739; MetaNetX MNXR188207

5. acetyl-CoA C-acyltransferase (lauroyl-CoA), EC 2.3.1.16
   3-oxotetradecanoyl-CoA + CoA → acetyl-CoA + lauroyl-CoA  (peroxisome)
   Genes: YALI1_E22238g
   Rhea 31091, 31092; KEGG R03858; MetaNetX MNXR190503

6. carnitine O-acetyltransferase, EC 2.3.1.7
   acetyl-CoA + (R)-carnitine ⇌ CoA + O-acetylcarnitine  (peroxisome)
   Genes: YALI1_B13948g
   MetaNetX MNXR101112

7. peroxisomal acyl-CoA thioesterase, EC 3.1.2.2, 3.1.2.-
   lauroyl-CoA + H2O → CoA + laurate  (peroxisome)
   Genes: YALI1_F19697g
   Rhea 40415, 40416; MetaNetX MNXR127570

8. acetyl-CoA C-acyltransferase (myristoyl-CoA), EC 2.3.1.16
   CoA + 3-oxopalmitoyl-CoA + 4 H+_p+1 → acetyl-CoA + myristoyl-CoA  (peroxisome)
   Genes: YALI1_E22238g
   MetaNetX MNXR160146

9. peroxisomal acyl-CoA thioesterase, EC 3.1.2.2, 3.1.2.-
   myristoyl-CoA + H2O → CoA + myristate  (peroxisome)
   Genes: YALI1_F19697g
   Rhea 40415, 40416; MetaNetX MNXR127570

10. 2-enoyl-CoA hydratase (3-hydroxydecanoyl-CoA), EC 4.2.1.17, 1.1.1.n12, 4.2.1.119
   trans-dec-2-enoyl-CoA + H2O + 4 H+_p+1 → (R)-3-hydroxydecanoyl-CoA  (peroxisome)
   Genes: YALI1_E18441g
   MetaNetX MNXR118924

11. 3-hydroxyacyl-CoA dehydrogenase (3-oxodecanoyl-CoA), EC 1.1.1.n12, 4.2.1.119
   NAD + (R)-3-hydroxydecanoyl-CoA ⇌ NADH + 3-oxodecanoyl-CoA  (peroxisome)
   Genes: YALI1_E18441g
   Rhea 31187, 31188; KEGG R04743; MetaNetX MNXR188203

12. acetyl-CoA C-acyltransferase (octanoyl-CoA), EC 2.3.1.16
   CoA + 3-oxodecanoyl-CoA → acetyl-CoA + octanoyl-CoA  (peroxisome)
   Genes: YALI1_E22238g
   Rhea 31087, 31088; KEGG R03778; MetaNetX MNXR190501

13. peroxisomal acyl-CoA thioesterase, EC 3.1.2.2, 3.1.2.-
   octanoyl-CoA + H2O → CoA + octanoate  (peroxisome)
   Genes: YALI1_F19697g
   Rhea 40415, 40416; MetaNetX MNXR127570

14. 2-enoyl-CoA hydratase (3-hydroxydodecanoyl-CoA), EC 4.2.1.17, 1.1.1.n12, 4.2.1.119
   trans-dodec-2-enoyl-CoA + H2O + 4 H+_p+1 → (R)-3-hydroxylauroyl-CoA  (peroxisome)
   Genes: YALI1_E18441g
   MetaNetX MNXR118924

15. 3-hydroxyacyl-CoA dehydrogenase (3-oxododecanoyl-CoA), EC 1.1.1.n12, 4.2.1.119
   NAD + (R)-3-hydroxylauroyl-CoA ⇌ NADH + 3-oxolauroyl-CoA  (peroxisome)
   Genes: YALI1_E18441g
   Rhea 31179, 31180; KEGG R04741; MetaNetX MNXR188205

16. acetyl-CoA C-acyltransferase (decanoyl-CoA), EC 2.3.1.16
   CoA + 3-oxolauroyl-CoA → acetyl-CoA + decanoyl-CoA  (peroxisome)
   Genes: YALI1_E22238g
   Rhea 31183, 31184; KEGG R04742; MetaNetX MNXR190103

17. peroxisomal acyl-CoA thioesterase, EC 3.1.2.2, 3.1.2.-
   decanoyl-CoA + H2O → CoA + decanoate  (peroxisome)
   Genes: YALI1_F19697g
   Rhea 40415, 40416; MetaNetX MNXR127570

18. 3-hydroxyacyl-CoA dehydrogenase (3-oxohexadecanoyl-CoA), EC 1.1.1.n12, 4.2.1.119
   NAD + (R)-3-hydroxypalmitoyl-CoA ⇌ H+_p+1 + NADH + 3-oxopalmitoyl-CoA  (peroxisome)
   Genes: YALI1_E18441g
   Rhea 31159, 31160; KEGG R04737; MetaNetX MNXR192518

19. 3-hydroxyacyl-CoA dehydrogenase (3-oxooctadecanoyl-CoA), EC 1.1.1.n12, 4.2.1.119
   NAD + (R)-3-hydroxyoctadecanoyl-CoA ⇌ H+_p+1 + NADH + 3-oxooctadecanoyl-CoA  (peroxisome)
   Genes: YALI1_E18441g
   Rhea 78739, 78740; MetaNetX MNXR188212

20. fatty-acid--CoA ligase (butyrate), EC 6.2.1.3
   CoA + ATP + butyrate + H+_p+1 → AMP + diphosphate + butanoyl-CoA  (peroxisome)
   Genes: YALI1_E19172g

21. peroxisomal acyl-CoA thioesterase (4:0), EC 3.1.2.2
   H2O + butanoyl-CoA → H+_p+1 + CoA + butyrate  (peroxisome)
   Genes: YALI1_F19697g

22. acyl-CoA synthetase (hexanoate)
   CoA + ATP + hexanoate + H+_p+1 → AMP + diphosphate + hexanoyl-CoA  (peroxisome)
   Genes: YALI1_E19172g

23. peroxisomal acyl-CoA thioesterase (6:0), EC 3.1.2.2
   H2O + hexanoyl-CoA → H+_p+1 + CoA + hexanoate  (peroxisome)
   Genes: YALI1_F19697g

24. peroxisomal acyl-CoA thioesterase, EC 3.1.2.2, 3.1.2.-
   palmitoyl-CoA + H2O → CoA + palmitate  (peroxisome)
   Genes: YALI1_F19697g
   Rhea 40415, 40416; MetaNetX MNXR127570

25. peroxisomal acyl-CoA thioesterase, EC 3.1.2.2, 3.1.2.-
   stearoyl-CoA + H2O → CoA + stearate  (peroxisome)
   Genes: YALI1_F19697g
   Rhea 40415, 40416; MetaNetX MNXR127570

26. peroxisomal acyl-CoA thioesterase (16:1), EC 3.1.2.2
   H2O + palmitoleoyl-CoA → CoA + palmitoleate  (peroxisome)
   Genes: YALI1_F19697g

27. peroxisomal acyl-CoA thioesterase (18:1), EC 3.1.2.2
   H2O + oleoyl-CoA → CoA + oleate  (peroxisome)
   Genes: YALI1_F19697g

28. 2-enoyl-CoA hydratase (3-hydroxytetradecanoyl-CoA), EC 4.2.1.17, 1.1.1.n12, 4.2.1.119
   trans-tetradec-2-enoyl-CoA + H2O → (R)-3-hydroxytetradecanoyl-CoA  (peroxisome)
   Genes: YALI1_E18441g
   MetaNetX MNXR118924

29. 2-enoyl-CoA hydratase (3-hydroxyhexadecanoyl-CoA), EC 4.2.1.17, 1.1.1.n12, 4.2.1.119
   hexadec-2-enoyl-CoA + H2O → (R)-3-hydroxypalmitoyl-CoA  (peroxisome)
   Genes: YALI1_E18441g
   MetaNetX MNXR118924

30. 2-enoyl-CoA hydratase (3-hydroxyoctadecanoyl-CoA), EC 4.2.1.17, 1.1.1.n12, 4.2.1.119
   trans-octadec-2-enoyl-CoA + H2O → (R)-3-hydroxyoctadecanoyl-CoA  (peroxisome)
   Genes: YALI1_E18441g
   MetaNetX MNXR118924

31. 2-enoyl-CoA hydratase (3-hydroxyhexacosanoyl-CoA), EC 4.2.1.17, 1.1.1.n12, 4.2.1.119
   trans-hexacos-2-enoyl-CoA + H2O → (R)-3-hydroxyhexacosanoyl-CoA  (peroxisome)
   Genes: YALI1_E18441g
   MetaNetX MNXR118924

32. peroxisomal acyl-CoA thioesterase (18:2), EC 3.1.2.2
   H2O + linoleoyl-CoA → CoA + linoleate  (peroxisome)
   Genes: YALI1_F19697g

Genes: YALI1_E18441g, YALI1_E22238g, YALI1_F28064g, YALI1_B13948g, YALI1_C32886g, COBRAProtein99, COBRAProtein305, YALI1_E32603g, COBRAProtein307, COBRAProtein308, YALI1_F29301g, YALI1_F19697g, YALI1_E19172g